ROS detoxification in Caldibacillus thermoamylovorans
Subsystem of Bacillus_thermoamylovorans (opencobra/cobratoolbox), a genome-scale metabolic model of Caldibacillus thermoamylovorans. It holds 3 reactions and 8 genes.

- 2 H+ + 2 superoxide → Hydrogen peroxide + O2 in the cytosol. Superoxide Dismutase (EC 1.15.1.1), encoded by g.239847.CDS.2336 or g.239847.CDS.2883.
- Hydrogen peroxide + Reduced thioredoxin → 2 H2O + Oxidized thioredoxin in the cytosol. hydrogen peroxide reductase (thioredoxin) (EC 1.11.1.15, 1.11.1.16), encoded by g.239847.CDS.2304 or g.239847.CDS.456 or g.239847.CDS.1624 or g.239847.CDS.2202.
- 2 Hydrogen peroxide → 2 H2O + O2 in the cytosol. Hydrogen-Peroxide:Hydrogen-Peroxide Oxidoreductase Ec:1.11.1.6, encoded by (g.239847.CDS.1289 or g.239847.CDS.3022) or (g.239847.CDS.3022 or g.239847.CDS.1289).